Model Exported from COBRA Toolbox (pwendering/COMMIT): Transport (part 2 of 2)
Organism: an organism or community that the file does not name
253 reactions and 158 genes.
The model file names no subsystems; reactions are grouped by the subsystem or pathway that their identifiers have in BiGG, VMH, KEGG or MetaCyc, so a group may be only a fragment of its pathway.

- H2O [cytosol] + Phosphatidylglycerol (ditetradec-7-enoyl, n-C14:1) [cytosol] + ATP [cytosol] → H+ [cytosol] + ADP [cytosol] + Phosphate [cytosol] + Phosphatidylglycerol (ditetradec-7-enoyl, n-C14:1) [extracellular space]. MNXR102518_e, encoded by Soil773|Soil773.peg.2914 or Soil773|Soil773.peg.93.
- H2O [cytosol] + ATP [cytosol] + Phosphatidylglycerol (dihexadecanoyl, n-C16:0) [cytosol] → H+ [cytosol] + ADP [cytosol] + Phosphate [cytosol] + Phosphatidylglycerol (dihexadecanoyl, n-C16:0) [extracellular space]. MNXR102519_e, encoded by Soil773|Soil773.peg.2914 or Soil773|Soil773.peg.93.
- H2O [cytosol] + ATP [cytosol] + Phosphatidylglycerol (dihexadec-9-enoyl, n-C16:1) [cytosol] → H+ [cytosol] + ADP [cytosol] + Phosphate [cytosol] + Phosphatidylglycerol (dihexadec-9-enoyl, n-C16:1) [extracellular space]. MNXR102520_e, encoded by Soil773|Soil773.peg.2914 or Soil773|Soil773.peg.93.
- H2O [cytosol] + ATP [cytosol] + Phosphatidylglycerol (dioctadecanoyl, n-C18:0) [cytosol] → H+ [cytosol] + ADP [cytosol] + Phosphate [cytosol] + Phosphatidylglycerol (dioctadecanoyl, n-C18:0) [extracellular space]. MNXR102521_e, encoded by Soil773|Soil773.peg.2914 or Soil773|Soil773.peg.93.
- Phosphatidylglycerol (dioctadec-11-enoyl, n-C18:1) [cytosol] + H2O [cytosol] + ATP [cytosol] → H+ [cytosol] + ADP [cytosol] + Phosphate [cytosol] + Phosphatidylglycerol (dioctadec-11-enoyl, n-C18:1) [extracellular space]. MNXR102524_e, encoded by Soil773|Soil773.peg.2914 or Soil773|Soil773.peg.93.
- H2O [cytosol] + ATP [cytosol] + Phosphatidylglycerophosphate (didodecanoyl, n-C12:0) [cytosol] → H+ [cytosol] + ADP [cytosol] + Phosphate [cytosol] + Phosphatidylglycerophosphate (didodecanoyl, n-C12:0) [extracellular space]. MNXR102550_e, encoded by Soil773|Soil773.peg.2914 or Soil773|Soil773.peg.641 or Soil773|Soil773.peg.93.
- H2O [cytosol] + ATP [cytosol] + Phosphatidylglycerophosphate (ditetradecanoyl, n-C14:0) [cytosol] → H+ [cytosol] + ADP [cytosol] + Phosphate [cytosol] + Phosphatidylglycerophosphate (ditetradecanoyl, n-C14:0) [extracellular space]. MNXR102551_e, encoded by Soil773|Soil773.peg.2914 or Soil773|Soil773.peg.93.
- H2O [cytosol] + ATP [cytosol] + Phosphatidylglycerophosphate (ditetradec-7-enoyl, n-C14:1) [cytosol] → H+ [cytosol] + ADP [cytosol] + Phosphate [cytosol] + Phosphatidylglycerophosphate (ditetradec-7-enoyl, n-C14:1) [extracellular space]. MNXR102552_e, encoded by Soil773|Soil773.peg.2914 or Soil773|Soil773.peg.93.
- H2O [cytosol] + ATP [cytosol] + Phosphatidylglycerophosphate (dihexadecanoyl, n-C16:0) [cytosol] → H+ [cytosol] + ADP [cytosol] + Phosphate [cytosol] + Phosphatidylglycerophosphate (dihexadecanoyl, n-C16:0) [extracellular space]. MNXR102553_e, encoded by Soil773|Soil773.peg.2914 or Soil773|Soil773.peg.641 or Soil773|Soil773.peg.93.
- H2O [cytosol] + ATP [cytosol] + Phosphatidylglycerophosphate (dihexadec-9-enoyl, n-C16:1) [cytosol] → H+ [cytosol] + ADP [cytosol] + Phosphate [cytosol] + Phosphatidylglycerophosphate (dihexadec-9-enoyl, n-C16:1) [extracellular space]. MNXR102554_e, encoded by Soil773|Soil773.peg.2914 or Soil773|Soil773.peg.641 or Soil773|Soil773.peg.93.
- H2O [cytosol] + ATP [cytosol] + Phosphatidylglycerophosphate (dioctadecanoyl, n-C18:0) [cytosol] → H+ [cytosol] + ADP [cytosol] + Phosphate [cytosol] + Phosphatidylglycerophosphate (dioctadecanoyl, n-C18:0) [extracellular space]. MNXR102555_e, encoded by Soil773|Soil773.peg.2914 or Soil773|Soil773.peg.641 or Soil773|Soil773.peg.93.
- H2O [cytosol] + ATP [cytosol] + Phosphatidylglycerophosphate (dioctadec-11-enoyl, n-C18:1) [cytosol] → H+ [cytosol] + ADP [cytosol] + Phosphate [cytosol] + Phosphatidylglycerophosphate (dioctadec-11-enoyl, n-C18:1) [extracellular space]. MNXR102558_e, encoded by Soil773|Soil773.peg.2914 or Soil773|Soil773.peg.641 or Soil773|Soil773.peg.93.
- H2O [cytosol] + ATP [cytosol] + Phosphate [extracellular space] → H+ [cytosol] + ADP [cytosol] + 2 Phosphate [cytosol]. MNXR102870_e, encoded by Soil773|Soil773.peg.2118 or (Soil773|Soil773.peg.753 and Soil773|Soil773.peg.754 and Soil773|Soil773.peg.755 and Soil773|Soil773.peg.756).
- H+ [extracellular space] + Phosphate [extracellular space] ⇌ H+ [cytosol] + Phosphate [cytosol]. MNXR102872_e, encoded by Soil773|Soil773.peg.272.
- Diphosphate [cytosol] + H2O [cytosol] → 2 Phosphate [cytosol] + H+ [extracellular space]. MNXR100808_e, encoded by Soil773|Soil773.peg.3317.
- H2O [cytosol] + ATP [cytosol] + Putrescine [extracellular space] → H+ [cytosol] + Putrescine [cytosol] + ADP [cytosol] + Phosphate [cytosol]. MNXR103338_e, encoded by Soil773|Soil773.peg.1138 or Soil773|Soil773.peg.1527 or Soil773|Soil773.peg.3641 or Soil773|Soil773.peg.545.
- Ornithine [cytosol] + Putrescine [extracellular space] ⇌ Putrescine [cytosol] + Ornithine [extracellular space]. MNXR103336_e, encoded by Soil773|Soil773.peg.20.
- Ornithine [extracellular space] ⇌ Ornithine [cytosol]. MNXR102223_e, encoded by Soil773|Soil773.peg.2823.
- Ornithine [cytosol] → Ornithine [extracellular space]. export_MNXM89689, no gene assigned.
- 3 H+ [cytosol] + Ferredoxin (reduced form 4:2) [cytosol] + NAD+ [cytosol] → NADH [cytosol] + Ferredoxin (oxidized form 4:2) [cytosol] + 2 H+ [extracellular space]. MNXR104068_e, encoded by Soil773|Soil773.peg.3243.
- 2 Sodium [extracellular space] + Sulfate [extracellular space] → 2 Sodium [cytosol] + Sulfate [cytosol]. MNXR104467_e, encoded by Soil773|Soil773.peg.3140.
- Sulfur [extracellular space] ⇌ Sulfur [cytosol]. MNXR138845_e, spontaneous (no gene).
- H2O [cytosol] + ATP [cytosol] + Sulfate [extracellular space] → H+ [cytosol] + Sulfate [cytosol] + ADP [cytosol] + Phosphate [cytosol]. MNXR104655_e, encoded by Soil773|Soil773.peg.1138 or Soil773|Soil773.peg.1570 or Soil773|Soil773.peg.727 or (Soil773|Soil773.peg.1137 and Soil773|Soil773.peg.1138) or (Soil773|Soil773.peg.1137 and Soil773|Soil773.peg.1570) or (Soil773|Soil773.peg.1670 and Soil773|Soil773.peg.727).
- NADH [cytosol] + NADP+ [cytosol] + 2 H+ [extracellular space] → 2 H+ [cytosol] + NADPH [cytosol] + NAD+ [cytosol]. MNXR104805_e, encoded by Soil773|Soil773.peg.460.
- H+ [cytosol] + Diphosphate [cytosol] → H+ [extracellular space] + PPi [extracellular space]. MNXR136581_c, encoded by Soil773|Soil773.peg.272.
- H2O [cytosol] + ATP [cytosol] + Cd2 plus [cytosol] → H+ [cytosol] + ADP [cytosol] + Phosphate [cytosol] + Cd2 plus [extracellular space]. MNXR96495_c, encoded by Soil773|Soil773.peg.610 or Soil773|Soil773.peg.614.
- 4.5 H+ [cytosol] + NADH [cytosol] + Ubiquinone-8 [cytosol] ⇌ Ubiquinol-8 [cytosol] + NAD+ [cytosol] + 3.5 H+ [extracellular space]. MNXR101873_c, encoded by Soil773|Soil773.peg.3733 and Soil773|Soil773.peg.3732 and Soil773|Soil773.peg.3737 and Soil773|Soil773.peg.3739 and Soil773|Soil773.peg.3738 and Soil773|Soil773.peg.3735 and Soil773|Soil773.peg.3729 and Soil773|Soil773.peg.3734 and Soil773|Soil773.peg.3740 and Soil773|Soil773.peg.3741 and Soil773|Soil773.peg.3736 and Soil773|Soil773.peg.3742 and Soil773|Soil773.peg.3730 and Soil773|Soil773.peg.3731.
- Ammonium [extracellular space] → Ammonium [cytosol]. MNXR101950_e, encoded by Soil773|Soil773.peg.1552.
- 2-Deoxy-D-ribose 1-phosphate [cytosol] → MNXM1063 [extracellular space]. export_MNXM1063, no gene assigned.
- Diphosphate [cytosol] → PPi [extracellular space]. export_MNXM11, no gene assigned.
- Dimethylallyl diphosphate [cytosol] → MNXM132 [extracellular space]. export_MNXM132, no gene assigned.
- CO2 [cytosol] → CO2 [extracellular space]. export_MNXM13, no gene assigned.
- Ammonium [cytosol] → Ammonium [extracellular space]. export_MNXM15, no gene assigned.
- benzene [cytosol] → MNXM1651 [extracellular space]. export_MNXM1651, no gene assigned.
- H+ [cytosol] → H+ [extracellular space]. export_MNXM1, no gene assigned.
- 3-oxopropanoate [cytosol] → MNXM244 [extracellular space]. export_MNXM244, no gene assigned.
- Succinate [cytosol] → MNXM25 [extracellular space]. export_MNXM25, no gene assigned.
- Acetate [cytosol] → MNXM26 [extracellular space]. export_MNXM26, no gene assigned.
- Nicotinate [cytosol] → MNXM274 [extracellular space]. export_MNXM274, no gene assigned.
- Acetyl phosphate [cytosol] → MNXM280 [extracellular space]. export_MNXM280, no gene assigned.
- (S)-1-pyrroline-5-carboxylate [cytosol] → MNXM301 [extracellular space]. export_MNXM301, no gene assigned.
- Methylglyoxal [cytosol] → MNXM310 [extracellular space]. export_MNXM310, no gene assigned.
- thiamine [cytosol] → MNXM322 [extracellular space]. export_MNXM322, no gene assigned.
- oxamate [cytosol] → MNXM3329 [extracellular space]. export_MNXM3329, no gene assigned.
- Propionate [cytosol] → MNXM356 [extracellular space]. export_MNXM356, no gene assigned.
- Quinol [cytosol] → MNXM376 [extracellular space]. export_MNXM376, no gene assigned.
- O-Phospho-L-serine [cytosol] → MNXM379 [extracellular space]. export_MNXM379, no gene assigned.
- Hydroxypyruvate [cytosol] → MNXM392 [extracellular space]. export_MNXM392, no gene assigned.
- Formate [cytosol] → Formate [extracellular space]. export_MNXM39, no gene assigned.
- 3 H+ [cytosol] + Menaquinone 8 [cytosol] + Formate [extracellular space] → Menaquinol 8 [cytosol] + 2 H+ [extracellular space] + CO2 [extracellular space]. MNXR99482_e, encoded by Soil773|Soil773.peg.993.
- 2 H+ [cytosol] + Menaquinol 8 [cytosol] + 0.5 O2 [cytosol] → H2O [cytosol] + Menaquinone 8 [cytosol] + 2 H+ [extracellular space]. MNXR97032_e, encoded by Soil773|Soil773.peg.3077 or Soil773|Soil773.peg.555 or (Soil773|Soil773.peg.554 and Soil773|Soil773.peg.555).
- 4 H+ [cytosol] + NADH [cytosol] + Menaquinone 8 [cytosol] → Menaquinol 8 [cytosol] + NAD+ [cytosol] + 3 H+ [extracellular space]. MNXR101865_e, encoded by Soil773|Soil773.peg.3735 or (Soil773|Soil773.peg.3729 and Soil773|Soil773.peg.3730 and Soil773|Soil773.peg.3731 and Soil773|Soil773.peg.3732 and Soil773|Soil773.peg.3733 and Soil773|Soil773.peg.3735 and Soil773|Soil773.peg.3739 and Soil773|Soil773.peg.3742).
- H+ [cytosol] + Menaquinol 8 [cytosol] + 2 Ferricytochrome c C42H52FeN8O6S2 [cytosol] → Menaquinone 8 [cytosol] + 3 H+ [extracellular space] + 2 Ferrocytochrome C [cytosol]. MNXR138201_e, encoded by Soil773|Soil773.peg.3562.
- 4 H+ [cytosol] + 0.5 O2 [cytosol] + 2 Ferrocytochrome C [cytosol] → H2O [cytosol] + 2 H+ [extracellular space] + 2 Ferricytochrome c C42H52FeN8O6S2 [cytosol]. MNXR138189_e, no gene assigned.
- 2 H+ [cytosol] + Ubiquinol-8 [cytosol] + 2 Ferricytochrome c C42H52FeN8O6S2 [cytosol] → Ubiquinone-8 [cytosol] + 2 H+ [extracellular space] + 2 Ferrocytochrome c C42H53FeN8O6S2 [cytosol]. MNXR96964_e, encoded by Soil773|Soil773.peg.1612 and Soil773|Soil773.peg.1613 and Soil773|Soil773.peg.1614.
- 3 Aminopropanal [cytosol] → MNXM493 [extracellular space]. export_MNXM493, no gene assigned.
- 3-Phosphohydroxypyruvate [cytosol] → MNXM541 [extracellular space]. export_MNXM541, no gene assigned.
- methanethiol [cytosol] → MNXM652 [extracellular space]. export_MNXM652, no gene assigned.
- 2 5 Dioxopentanoate [cytosol] → MNXM770 [extracellular space]. export_MNXM770, no gene assigned.
- Cis-Aconitate [cytosol] → MNXM813 [extracellular space]. export_MNXM813, no gene assigned.
- (S)-methylmalonate-semialdehyde [cytosol] → MNXM933 [extracellular space]. export_MNXM933, no gene assigned.
- Fumarate [cytosol] → MNXM93 [extracellular space]. export_MNXM93, no gene assigned.
- Phosphate [cytosol] → Phosphate [extracellular space]. export_MNXM9, no gene assigned.
- H2O [cytosol] + ATP [cytosol] + R Acetoin C4H8O2 [extracellular space] → H+ [cytosol] + R Acetoin C4H8O2 [cytosol] + ADP [cytosol] + Phosphate [cytosol]. MNXR95424_e, encoded by Soil773|Soil773.peg.1745 and Soil773|Soil773.peg.3210 and Soil773|Soil773.peg.3842.
- H2O [cytosol] + ATP [cytosol] + R Acetoin C4H8O2 [cytosol] → H+ [cytosol] + ADP [cytosol] + Phosphate [cytosol] + R Acetoin C4H8O2 [extracellular space]. MNXR95425_e, encoded by Soil773|Soil773.peg.1745 and Soil773|Soil773.peg.3210 and Soil773|Soil773.peg.3842.
- H+ [extracellular space] + L-Alanine [extracellular space] → H+ [cytosol] + L-Alanine [cytosol]. MNXR95704_e, encoded by Soil773|Soil773.peg.1506 or Soil773|Soil773.peg.3250.
- L-Alanine [cytosol] → L-Alanine [extracellular space]. export_MNXM32, no gene assigned.
- H+ [extracellular space] + L-Arabinose [extracellular space] ⇌ H+ [cytosol] + L-Arabinose [cytosol]. MNXR126356_e, no gene assigned.
- L-Arabinose [cytosol] + H+ [extracellular space] → H+ [cytosol] + L-Arabinose [extracellular space]. MNXR126355_e, encoded by Soil773|Soil773.peg.3325.
- H2O [cytosol] + ATP [cytosol] + L-Arginine [extracellular space] → H+ [cytosol] + ADP [cytosol] + L-Arginine [cytosol] + Phosphate [cytosol]. MNXR95952_e, encoded by Soil773|Soil773.peg.3211.
- Agmatine [cytosol] + L-Arginine [extracellular space] ⇌ L-Arginine [cytosol] + Agmatine [extracellular space]. MNXR95938_e, encoded by Soil773|Soil773.peg.1901.
- L-Arginine [cytosol] + H+ [extracellular space] → H+ [cytosol] + L-Arginine [extracellular space]. MNXR95954_e, encoded by Soil773|Soil773.peg.3906.
- H+ [extracellular space] + L-Arginine [extracellular space] → H+ [cytosol] + L-Arginine [cytosol]. MNXR95953_e, encoded by Soil773|Soil773.peg.2822.
- L-Arginine [extracellular space] ⇌ L-Arginine [cytosol]. MNXR95951_e, encoded by Soil773|Soil773.peg.2823.
- H+ [cytosol] + 2 Chloride [extracellular space] → 2 Chloride [cytosol] + H+ [extracellular space]. MNXR96796_e, encoded by Soil773|Soil773.peg.3483.
- Chloride [cytosol] ⇌ Chloride [extracellular space]. MNXR96797_c, encoded by Soil773|Soil773.peg.3483 or Soil773|Soil773.peg.565.
- Gamma-butyrobetaine [cytosol] + L-Carnitine [extracellular space] → L-Carnitine [cytosol] + Gamma-butyrobetaine [extracellular space]. MNXR96908_e, no gene assigned.
- H2O [cytosol] + ATP [cytosol] + Gamma-butyrobetaine [extracellular space] → H+ [cytosol] + Gamma-butyrobetaine [cytosol] + ADP [cytosol] + Phosphate [cytosol]. MNXR100052_e, encoded by Soil773|Soil773.peg.1367 and Soil773|Soil773.peg.1368.
- H2O [cytosol] + ATP [cytosol] + Chromate [extracellular space] → H+ [cytosol] + Chromate [cytosol] + ADP [cytosol] + Phosphate [cytosol]. MNXR96912_e, encoded by Soil773|Soil773.peg.1667 and Soil773|Soil773.peg.1668 and Soil773|Soil773.peg.1669 and Soil773|Soil773.peg.1670.
- Chromate [cytosol] + H+ [extracellular space] → H+ [cytosol] + Chromate [extracellular space]. MNXR96913_e, no gene assigned.
- H2O [cytosol] + ATP [cytosol] + Cu2+ [extracellular space] → H+ [cytosol] + Cu2+ [cytosol] + ADP [cytosol] + Phosphate [cytosol]. MNXR96952_e, encoded by Soil773|Soil773.peg.1570.
- H2O [cytosol] + ATP [cytosol] + Cu2+ [cytosol] → H+ [cytosol] + ADP [cytosol] + Phosphate [cytosol] + Cu2+ [extracellular space]. MNXR96950_c, encoded by Soil773|Soil773.peg.614 or Soil773|Soil773.peg.2026 or Soil773|Soil773.peg.610.
- H2O [cytosol] + ATP [cytosol] + L-Cysteine [extracellular space] → H+ [cytosol] + L-Cysteine [cytosol] + ADP [cytosol] + Phosphate [cytosol]. MNXR97025_e, encoded by Soil773|Soil773.peg.1570.
- L-Cysteine [cytosol] → L-Cysteine [extracellular space]. MNXR97029_e, encoded by Soil773|Soil773.peg.2485.
- H+ [extracellular space] + Cytidine [extracellular space] → H+ [cytosol] + Cytidine [cytosol]. MNXR97044_e, encoded by Soil773|Soil773.peg.1970.
- Cytidine [cytosol] → Cytidine [extracellular space]. export_MNXM338, no gene assigned.
- H+ [extracellular space] + Deoxyadenosine [extracellular space] → H+ [cytosol] + Deoxyadenosine [cytosol]. MNXR97080_e, encoded by Soil773|Soil773.peg.1970.
- Deoxyadenosine [cytosol] → Deoxyadenosine [extracellular space]. export_MNXM625, no gene assigned.
- H+ [extracellular space] + D-Alanine [extracellular space] → H+ [cytosol] + D-Alanine [cytosol]. MNXR97135_e, encoded by Soil773|Soil773.peg.1506 or Soil773|Soil773.peg.3250.
- D-Alanine [cytosol] → D-Alanine [extracellular space]. export_MNXM156, no gene assigned.
- H2O [cytosol] + ATP [cytosol] + D Arabinose C5H10O5 [extracellular space] → H+ [cytosol] + D Arabinose C5H10O5 [cytosol] + ADP [cytosol] + Phosphate [cytosol]. MNXR95934_e, encoded by Soil773|Soil773.peg.2469.
- D Arabinose C5H10O5 [cytosol] + H+ [extracellular space] → H+ [cytosol] + D Arabinose C5H10O5 [extracellular space]. MNXR97149_e, encoded by Soil773|Soil773.peg.2436 or Soil773|Soil773.peg.3325.
- H+ [extracellular space] + D Arabinose C5H10O5 [extracellular space] → H+ [cytosol] + D Arabinose C5H10O5 [cytosol]. MNXR97148_e, encoded by Soil773|Soil773.peg.2783.
- H2O [cytosol] + ATP [cytosol] + D-Galactose [extracellular space] → H+ [cytosol] + D-Galactose [cytosol] + ADP [cytosol] + Phosphate [cytosol]. MNXR100023_e, encoded by Soil773|Soil773.peg.1981.
- D-Galactose [cytosol] → D-Galactose [extracellular space]. export_MNXM390, no gene assigned.
- H+ [extracellular space] + D-Galactose [extracellular space] → H+ [cytosol] + D-Galactose [cytosol]. MNXR100026_e, encoded by Soil773|Soil773.peg.1892 or Soil773|Soil773.peg.632.
- H2O [cytosol] + ATP [cytosol] + L-Glutamate [extracellular space] → H+ [cytosol] + ADP [cytosol] + L-Glutamate [cytosol] + Phosphate [cytosol]. MNXR100299_e, encoded by Soil773|Soil773.peg.1527 or Soil773|Soil773.peg.2198.
- H+ [extracellular space] + L-Glutamate [extracellular space] ⇌ H+ [cytosol] + L-Glutamate [cytosol]. MNXR100300_e, encoded by Soil773|Soil773.peg.55.
- L-Glutamate [cytosol] → L-Glutamate [extracellular space]. export_MNXM89557, no gene assigned.
- Sodium [extracellular space] + L-Glutamate [extracellular space] → Sodium [cytosol] + L-Glutamate [cytosol]. MNXR100285_e, encoded by Soil773|Soil773.peg.851.
- H2O [cytosol] + ATP [cytosol] + Glycine [extracellular space] → H+ [cytosol] + Glycine [cytosol] + ADP [cytosol] + Phosphate [cytosol]. MNXR100367_e, encoded by Soil773|Soil773.peg.1527.
- Glycine [cytosol] → Glycine [extracellular space]. export_MNXM29, no gene assigned.
- H+ [extracellular space] + Glycine [extracellular space] → H+ [cytosol] + Glycine [cytosol]. MNXR100368_e, encoded by Soil773|Soil773.peg.1506 or Soil773|Soil773.peg.3250.
- H2O [cytosol] + ATP [cytosol] + Glycerol 3-phosphate [extracellular space] → H+ [cytosol] + Glycerol 3-phosphate [cytosol] + ADP [cytosol] + Phosphate [cytosol]. MNXR100320_e, encoded by Soil773|Soil773.peg.3133.
- Glycerol 3-phosphate [cytosol] → Glycerol 3-phosphate [extracellular space]. export_MNXM66, no gene assigned.
- H+ [extracellular space] + Glycolate [extracellular space] ⇌ H+ [cytosol] + Glycolate [cytosol]. MNXR100334_e, encoded by Soil773|Soil773.peg.1128.
- Glycolate [cytosol] → Glycolate [extracellular space]. export_MNXM222, no gene assigned.
- Hydrogen sulfide [extracellular space] ⇌ Hydrogen sulfide [cytosol]. MNXR100494_e, spontaneous (no gene).
- Hydrogen sulfide [cytosol] → Hydrogen sulfide [extracellular space]. export_MNXM89582, no gene assigned.
- H2 [extracellular space] ⇌ H2 [cytosol]. MNXR100495_e, spontaneous (no gene).
- 2 H+ [cytosol] + H2 [cytosol] + Ubiquinone-8 [cytosol] → Ubiquinol-8 [cytosol] + 2 H+ [extracellular space]. MNXR100753_e, encoded by Soil773|Soil773.peg.1178.
- H2 [cytosol] → H2 [extracellular space]. export_MNXM195, no gene assigned.
- H2O [cytosol] + ATP [cytosol] + Lactose [extracellular space] → H+ [cytosol] + Lactose [cytosol] + ADP [cytosol] + Phosphate [cytosol]. MNXR101024_e, encoded by Soil773|Soil773.peg.2560 and Soil773|Soil773.peg.2561.
- Lactose [cytosol] + H+ [extracellular space] → H+ [cytosol] + Lactose [extracellular space]. MNXR101026_e, encoded by Soil773|Soil773.peg.3325.
- H+ [extracellular space] + L-Lactate [extracellular space] ⇌ H+ [cytosol] + L-Lactate [cytosol]. MNXR101277_e, encoded by Soil773|Soil773.peg.1419.
- L-Lactate [cytosol] + H+ [extracellular space] → H+ [cytosol] + L-Lactate [extracellular space]. MNXR101278_e, encoded by Soil773|Soil773.peg.3529.
- H2O [cytosol] + ATP [cytosol] + L-Lysine [extracellular space] → H+ [cytosol] + ADP [cytosol] + L-Lysine [cytosol] + Phosphate [cytosol]. MNXR101265_e, encoded by Soil773|Soil773.peg.1527.
- L-Lysine [cytosol] + H+ [extracellular space] → H+ [cytosol] + L-Lysine [extracellular space]. MNXR101267_e, encoded by Soil773|Soil773.peg.3599 or Soil773|Soil773.peg.3906.
- L-Lysine [extracellular space] ⇌ L-Lysine [cytosol]. MNXR101269_e, encoded by Soil773|Soil773.peg.2823.
- H+ [extracellular space] + Melibiose [extracellular space] → H+ [cytosol] + Melibiose [cytosol]. MNXR138587_e, no gene assigned.
- Melibiose [cytosol] + H+ [extracellular space] → H+ [cytosol] + Melibiose [extracellular space]. MNXR138588_e, encoded by Soil773|Soil773.peg.3325.
- H2O [cytosol] + ATP [cytosol] + Magnesium [extracellular space] → H+ [cytosol] + Magnesium [cytosol] + ADP [cytosol] + Phosphate [cytosol]. MNXR101505_e, encoded by Soil773|Soil773.peg.2237 or Soil773|Soil773.peg.2844 or Soil773|Soil773.peg.3345.
- Magnesium [cytosol] ⇌ Magnesium [extracellular space]. MNXR101507_e, encoded by Soil773|Soil773.peg.1622 or Soil773|Soil773.peg.2844.
- Mn2+ [cytosol] + H+ [extracellular space] → H+ [cytosol] + Mn2+ [extracellular space]. MNXR101669_e, encoded by Soil773|Soil773.peg.3488 or Soil773|Soil773.peg.681.
- H2O [cytosol] + ATP [cytosol] + Mn2+ [extracellular space] → H+ [cytosol] + Mn2+ [cytosol] + ADP [cytosol] + Phosphate [cytosol]. MNXR101680_e, encoded by Soil773|Soil773.peg.1771 or Soil773|Soil773.peg.3077 or Soil773|Soil773.peg.727.
- H+ [extracellular space] + Mn2+ [extracellular space] → H+ [cytosol] + Mn2+ [cytosol]. MNXR101681_e, encoded by Soil773|Soil773.peg.1771.
- Propionate (n-C3:0) [extracellular space] + Sodium [extracellular space] → Propionate (n-C3:0) [cytosol] + Sodium [cytosol]. MNXR103093_e, no gene assigned.
- Propionate (n-C3:0) [cytosol] → Propionate (n-C3:0) [extracellular space]. export_MNXM162260, no gene assigned.
- H2O [cytosol] + ATP [cytosol] + L-Proline [extracellular space] → H+ [cytosol] + L-Proline [cytosol] + ADP [cytosol] + Phosphate [cytosol]. MNXR103210_e, encoded by Soil773|Soil773.peg.1367 or Soil773|Soil773.peg.1368 or Soil773|Soil773.peg.1590 or (Soil773|Soil773.peg.1588 and Soil773|Soil773.peg.1589 and Soil773|Soil773.peg.1590).
- H+ [extracellular space] + L-Proline [extracellular space] ⇌ H+ [cytosol] + L-Proline [cytosol]. MNXR103211_e, encoded by Soil773|Soil773.peg.1506 or Soil773|Soil773.peg.2508 or Soil773|Soil773.peg.2513.
- L-Proline [cytosol] ⇌ L-Proline [extracellular space]. MNXR103213_c, encoded by Soil773|Soil773.peg.1079.
- L-Proline [cytosol] → L-Proline [extracellular space]. export_MNXM114, no gene assigned.
- H2O [cytosol] + ATP [cytosol] + D-Ribose [extracellular space] → H+ [cytosol] + D-Ribose [cytosol] + ADP [cytosol] + Phosphate [cytosol]. MNXR104034_e, encoded by Soil773|Soil773.peg.1771 or Soil773|Soil773.peg.3133 or (Soil773|Soil773.peg.1771 and Soil773|Soil773.peg.2565).
- H2O [cytosol] + D-Ribose [cytosol] + ATP [cytosol] → H+ [cytosol] + ADP [cytosol] + Phosphate [cytosol] + D-Ribose [extracellular space]. MNXR104035_e, encoded by Soil773|Soil773.peg.1771 and Soil773|Soil773.peg.2565.
- D-Ribose [cytosol] → D-Ribose [extracellular space]. export_MNXM242, no gene assigned.
- H2O [cytosol] + ATP [cytosol] + Spermidine [extracellular space] → H+ [cytosol] + Spermidine [cytosol] + ADP [cytosol] + Phosphate [cytosol]. MNXR104494_e, encoded by Soil773|Soil773.peg.1138 or Soil773|Soil773.peg.1527 or Soil773|Soil773.peg.545.
- Spermidine [cytosol] + H+ [extracellular space] → H+ [cytosol] + Spermidine [extracellular space]. MNXR104497_e, encoded by Soil773|Soil773.peg.3391.
- L-Threonine [cytosol] + H+ [extracellular space] → H+ [cytosol] + L-Threonine [extracellular space]. MNXR104851_e, encoded by Soil773|Soil773.peg.1969 or Soil773|Soil773.peg.2471 or Soil773|Soil773.peg.3271.
- H+ [extracellular space] + L-Threonine [extracellular space] ⇌ H+ [cytosol] + L-Threonine [cytosol]. MNXR104850_e, no gene assigned.
- H+ [extracellular space] + Uridine [extracellular space] → H+ [cytosol] + Uridine [cytosol]. MNXR105166_e, encoded by Soil773|Soil773.peg.1970.
- Uridine [cytosol] → Uridine [extracellular space]. export_MNXM288, no gene assigned.
- H+ [extracellular space] + Butyrate [extracellular space] ⇌ H+ [cytosol] + Butyrate [cytosol]. MNXR134978_c, encoded by Soil773|Soil773.peg.503.
- Butyrate [cytosol] → Butyrate [extracellular space]. export_MNXM458, no gene assigned.